A KEGG organism pathway
Organism: Aeromonas hydrophila YL17 (Prokaryotes > Bacteria > other Gammaproteobacteria > Aeromonas) (part 1 of 2)
Derived from the reference map by orthology, which does not show that the pathway is active here.

## Reaction sequence 1
Step 1: D-Fructose 6-phosphate + D-Glyceraldehyde 3-phosphate <=> D-Erythrose 4-phosphate + D-Xylulose 5-phosphate (R01067, EC 2.2.1.1). Catalysed by transketolase: AI20_03755.
Step 2: D-Erythrose 4-phosphate + D-Fructose 6-phosphate <=> Sedoheptulose 7-phosphate + D-Glyceraldehyde 3-phosphate. Sedoheptulose 7-phosphate + D-Glyceraldehyde 3-phosphate <=> D-Erythrose 4-phosphate + D-Fructose 6-phosphate (R08575, EC 2.2.1.2). Catalysed by transaldolase: AI20_03680.
Step 3: Sedoheptulose 7-phosphate + D-Glyceraldehyde 3-phosphate <=> D-Ribose 5-phosphate + D-Xylulose 5-phosphate (R01641, EC 2.2.1.1). Catalysed by transketolase: AI20_03755.
Step 4: D-Xylulose 5-phosphate <=> D-Ribulose 5-phosphate. D-Ribulose 5-phosphate <=> D-Xylulose 5-phosphate (R01529, EC 5.1.3.1). Catalysed by ribulose-phosphate 3-epimerase: AI20_03415.
Step 5: D-Ribulose 5-phosphate <=> D-Ribose 5-phosphate. D-Ribose 5-phosphate <=> D-Ribulose 5-phosphate (R01056, EC 5.3.1.6). Catalysed by ribose 5-phosphate isomerase A: AI20_05790.

## Reaction sequence 2 (genes listed for only part of it)
Step 1: Oxaloacetate + Propanoyl-CoA <=> 2-Methylcitrate. 2-Methylcitrate + CoA <=> Propanoyl-CoA + Oxaloacetate + H2O (R00931, EC 2.3.3.5). Catalysed by 2-methylcitrate synthase: AI20_08345.
Step 2: 2-Methylcitrate <=> 2-Methyl-trans-aconitate. Reaction R11263. No gene is listed for this step.
Step 3: 2-Methyl-trans-aconitate <=> (Z)-But-2-ene-1,2,3-tricarboxylate. Reaction R11264. No gene is listed for this step.
* Alternative to steps 2-3: 2-Methylcitrate <=> (Z)-But-2-ene-1,2,3-tricarboxylate. 2-Methylcitrate <=> (Z)-But-2-ene-1,2,3-tricarboxylate + H2O (R04424, EC 4.2.1.79). Catalysed by 2-methylcitrate dehydratase: prpD (AI20_08350).
Step 4: (Z)-But-2-ene-1,2,3-tricarboxylate <=> (2S,3R)-3-Hydroxybutane-1,2,3-tricarboxylate. (2S,3R)-3-Hydroxybutane-1,2,3-tricarboxylate <=> (Z)-But-2-ene-1,2,3-tricarboxylate + H2O (R04425, EC 4.2.1.99). Catalysed by aconitate hydratase 2 / 2-methylisocitrate dehydratase: AI20_21810.
Step 5: (2S,3R)-3-Hydroxybutane-1,2,3-tricarboxylate <=> Succinate. (2S,3R)-3-Hydroxybutane-1,2,3-tricarboxylate <=> Pyruvate + Succinate (R00409, EC 4.1.3.30). Catalysed by isocitrate/methylisocitrate lyase: AI20_05255; methylisocitrate lyase: prpB (AI20_08340).
Step 6: Succinate <=> Fumarate. Quinone + Succinate <=> Hydroquinone + Fumarate (R02164, EC 1.3.5.1). Catalysed by succinate dehydrogenase flavoprotein subunit: sdhA (AI20_09545); succinate dehydrogenase iron-sulfur subunit: sdhB (AI20_09540); succinate dehydrogenase cytochrome b subunit: AI20_09555; succinate dehydrogenase membrane anchor subunit: sdhD (AI20_09550); succinate dehydrogenase flavoprotein subunit: AI20_03300; succinate dehydrogenase iron-sulfur subunit: AI20_03295; succinate dehydrogenase subunit C: AI20_03290; succinate dehydrogenase subunit D: AI20_03285.
Step 7: Fumarate <=> (S)-Malate. (S)-Malate <=> Fumarate + H2O (R01082, EC 4.2.1.2). Catalysed by fumarate hydratase, class I: AI20_09160; fumarate hydratase, class II: AI20_02900.
Step 8: (S)-Malate <=> Oxaloacetate. (S)-Malate + NAD+ <=> Oxaloacetate + NADH + H+ (R00342, EC 1.1.1.37). Catalysed by malate dehydrogenase: AI20_16040.

## Reaction sequence 3
Step 1: Sulfate <=> Adenylyl sulfate. ATP + Sulfate <=> Diphosphate + Adenylyl sulfate (R00529, EC 2.7.7.4). Catalysed by sulfate adenylyltransferase subunit 1: AI20_01525; sulfate adenylyltransferase subunit 2: AI20_01520.
Step 2: Adenylyl sulfate <=> 3'-Phosphoadenylyl sulfate. ATP + Adenylyl sulfate <=> ADP + 3'-Phosphoadenylyl sulfate (R00509, EC 2.7.1.25). Catalysed by adenylylsulfate kinase: AI20_01535.
Step 3: 3'-Phosphoadenylyl sulfate <=> Sulfite. Thioredoxin + 3'-Phosphoadenylyl sulfate <=> Thioredoxin disulfide + Sulfite + Adenosine 3',5'-bisphosphate (R02021, EC 1.8.4.8). Catalysed by phosphoadenosine phosphosulfate reductase: AI20_02475.
Step 4: Sulfite <=> Hydrogen sulfide. Hydrogen sulfide + 3 NADP+ + 3 H2O <=> Sulfite + 3 NADPH + 3 H+ (R00858, EC 1.8.1.2). Catalysed by sulfite reductase (NADPH) flavoprotein alpha-component: AI20_02485; sulfite reductase (NADPH) hemoprotein beta-component: AI20_02480.

## Reaction sequence 4
Step 1: Nitrate => Nitrite. Nitrite + Acceptor + H2O <=> Nitrate + Reduced acceptor (R00798, EC 1.7.99.-). Catalysed by nitrate reductase (cytochrome): AI20_11235; nitrate reductase (cytochrome), electron transfer subunit: AI20_11220. Alternatively: 2 Ferrocytochrome + Nitrate <=> 2 Ferricytochrome + Nitrite + H2O (R03071, EC 1.9.6.1). Catalysed by nitrate reductase (cytochrome): AI20_11235.
Step 2: Nitrite <=> Ammonia. Ammonia + 3 NAD+ + 2 H2O <=> Nitrite + 3 NADH + 3 H+ (R00787, EC 1.7.1.15). Catalysed by nitrite reductase (NADH) large subunit: AI20_20440; nitrite reductase (NADH) small subunit: nirD (AI20_20435). Alternatively: Ammonia + 2 H2O + 6 Ferricytochrome c <=> Nitrite + 6 Ferrocytochrome c + 6 H+ (R05712, EC 1.7.2.2). Catalysed by nitrite reductase (cytochrome c-552): nrfA (AI20_09310).

## Reaction sequence 5
Step 1: Acetyl-CoA <=> Acetyl phosphate. Acetyl-CoA + Orthophosphate <=> CoA + Acetyl phosphate (R00230, EC 2.3.1.8). Catalysed by phosphate acetyltransferase: AI20_14800; putative phosphotransacetylase: AI20_12535.
Step 2: Acetyl phosphate <=> Acetate. ATP + Acetate <=> ADP + Acetyl phosphate (R00315, EC 2.7.2.1). Catalysed by acetate kinase: AI20_01430, AI20_14795.

## Reaction sequence 6 (genes listed for only part of it)
Step 1: Acetyl-CoA <=> Pyruvate. 2 Reduced ferredoxin + Acetyl-CoA + CO2 + 2 H+ <=> 2 Oxidized ferredoxin + Pyruvate + CoA (R01196, EC 1.2.7.1). Catalysed by pyruvate-ferredoxin/flavodoxin oxidoreductase: AI20_03470, AI20_11700. Alternatively: Pyruvate + CoA + Oxidized flavodoxin <=> Acetyl-CoA + CO2 + Reduced flavodoxin (R10866, EC 1.2.8.1). Catalysed by pyruvate-ferredoxin/flavodoxin oxidoreductase: AI20_03470, AI20_11700.
Step 2: Pyruvate <=> Phosphoenolpyruvate. ATP + Pyruvate + H2O <=> AMP + Phosphoenolpyruvate + Orthophosphate (R00199, EC 2.7.9.2). Catalysed by pyruvate, water dikinase: AI20_05985.
Step 3: Phosphoenolpyruvate <=> Oxaloacetate. Orthophosphate + Oxaloacetate <=> H2O + Phosphoenolpyruvate + CO2 (R00345, EC 4.1.1.31). Catalysed by phosphoenolpyruvate carboxylase: AI20_16385.
Step 4: Oxaloacetate <=> (S)-Malate. Reaction R00342 (AI20_16040), as in step 8 of reaction sequence 2.
Step 5: (S)-Malate <=> Fumarate. Reaction R01082 (AI20_09160, AI20_02900), as in step 7 of reaction sequence 2.
Step 6: Fumarate <=> Succinate. Reaction R02164 (sdhA, sdhB, AI20_09555, sdhD, AI20_03300, AI20_03295, AI20_03290, AI20_03285), as in step 6 of reaction sequence 2.
Step 7: Succinate <=> Succinyl-CoA. ATP + Succinate + CoA <=> ADP + Orthophosphate + Succinyl-CoA (R00405, EC 6.2.1.5). Catalysed by succinyl-CoA synthetase alpha subunit: AI20_09520; succinyl-CoA synthetase beta subunit: sucC (AI20_09525).
Step 8: Succinyl-CoA <=> 2-Oxoglutarate. Reaction R01197. No gene is listed for this step.
Step 9: 2-Oxoglutarate <=> Isocitrate. Isocitrate + NADP+ <=> 2-Oxoglutarate + CO2 + NADPH + H+ (R00267, EC 1.1.1.42). Catalysed by isocitrate dehydrogenase: AI20_11960.
Step 10: Isocitrate <=> cis-Aconitate. Isocitrate <=> cis-Aconitate + H2O (R01900, EC 4.2.1.3). Catalysed by aconitate hydratase 2 / 2-methylisocitrate dehydratase: AI20_21810.
Step 11: cis-Aconitate <=> Citrate. Citrate <=> cis-Aconitate + H2O (R01325, EC 4.2.1.3). Catalysed by aconitate hydratase 2 / 2-methylisocitrate dehydratase: AI20_21810.
Step 12: Citrate <=> (3S)-Citryl-CoA. Reaction R01322. No gene is listed for this step.
Step 13: (3S)-Citryl-CoA <=> Oxaloacetate + Acetyl-CoA. Reaction R00354. No gene is listed for this step.

## Reaction sequence 7 (genes listed for only part of it)
Step 1: CO2 + D-Ribulose 1,5-bisphosphate <=> 3-Phospho-D-glycerate. Reaction R00024. No gene is listed for this step.
Step 2: 3-Phospho-D-glycerate <=> 3-Phospho-D-glyceroyl phosphate. ATP + 3-Phospho-D-glycerate <=> ADP + 3-Phospho-D-glyceroyl phosphate (R01512, EC 2.7.2.3). Catalysed by phosphoglycerate kinase: AI20_15345.
Step 3: 3-Phospho-D-glyceroyl phosphate <=> D-Glyceraldehyde 3-phosphate. D-Glyceraldehyde 3-phosphate + Orthophosphate + NAD+ <=> 3-Phospho-D-glyceroyl phosphate + NADH + H+ (R01061, EC 1.2.1.12). Catalysed by glyceraldehyde 3-phosphate dehydrogenase (phosphorylating): AI20_01275, AI20_02525.
Step 4: D-Glyceraldehyde 3-phosphate <=> Glycerone phosphate (R01015, EC 5.3.1.1). Catalysed by triosephosphate isomerase (TIM): AI20_02825, AI20_08900.
Step 5: D-Glyceraldehyde 3-phosphate + Glycerone phosphate <=> D-Fructose 1,6-bisphosphate. D-Fructose 1,6-bisphosphate <=> Glycerone phosphate + D-Glyceraldehyde 3-phosphate (R01068, EC 4.1.2.13). Catalysed by fructose-bisphosphate aldolase, class II: AI20_15340.
Step 6: D-Fructose 1,6-bisphosphate <=> D-Fructose 6-phosphate. D-Fructose 1,6-bisphosphate + H2O <=> D-Fructose 6-phosphate + Orthophosphate (R00762, EC 3.1.3.11). Catalysed by fructose-1,6-bisphosphatase II: AI20_17065; fructose-1,6-bisphosphatase I: AI20_07240.
Step 7: D-Fructose 6-phosphate + D-Glyceraldehyde 3-phosphate <=> D-Erythrose 4-phosphate + D-Xylulose 5-phosphate. Reaction R01067 (AI20_03755), as in step 1 of reaction sequence 1.
Step 8: D-Erythrose 4-phosphate + Glycerone phosphate <=> Sedoheptulose 1,7-bisphosphate. Sedoheptulose 1,7-bisphosphate <=> Glycerone phosphate + D-Erythrose 4-phosphate (R01829, EC 4.1.2.13). Catalysed by fructose-bisphosphate aldolase, class II: AI20_15340.
Step 9: From the product of step 7: D-Erythrose 4-phosphate + D-Fructose 6-phosphate <=> Sedoheptulose 7-phosphate + D-Glyceraldehyde 3-phosphate. Reaction R08575 (AI20_03680), as in step 2 of reaction sequence 1.
Step 10: From the product of step 8: Sedoheptulose 1,7-bisphosphate <=> Sedoheptulose 7-phosphate. Reaction R01845. No gene is listed for this step.
Step 11: Sedoheptulose 7-phosphate + D-Glyceraldehyde 3-phosphate <=> D-Ribose 5-phosphate + D-Xylulose 5-phosphate. Reaction R01641 (AI20_03755), as in step 3 of reaction sequence 1.
Step 12: D-Ribose 5-phosphate <=> D-Ribulose 5-phosphate. Reaction R01056 (AI20_05790), as in step 5 of reaction sequence 1.
Step 13: From the product of step 11: D-Xylulose 5-phosphate <=> D-Ribulose 5-phosphate. Reaction R01529 (AI20_03415), as in step 4 of reaction sequence 1.
Step 14: D-Ribulose 5-phosphate <=> D-Ribulose 1,5-bisphosphate. Reaction R01523. No gene is listed for this step.

## Reaction sequence 8 (genes listed for only part of it)
Step 1: beta-D-Glucose 6-phosphate <=> D-Glucono-1,5-lactone 6-phosphate. Reaction R02736 or R10907. No gene is listed for this step.
Step 2: D-Glucono-1,5-lactone 6-phosphate <=> 6-Phospho-D-gluconate. D-Glucono-1,5-lactone 6-phosphate + H2O <=> 6-Phospho-D-gluconate (R02035, EC 3.1.1.31). Catalysed by 6-phosphogluconolactonase: AI20_04115.
Step 3: 6-Phospho-D-gluconate <=> D-Ribulose 5-phosphate. Reaction R01528 or R10221. No gene is listed for this step.
Step 4: D-Ribulose 5-phosphate <=> D-Xylulose 5-phosphate. Reaction R01529 (AI20_03415), as in step 4 of reaction sequence 1.
Step 5: From the product of step 3: D-Ribulose 5-phosphate <=> D-Ribose 5-phosphate. Reaction R01056 (AI20_05790), as in step 5 of reaction sequence 1.
Step 6: D-Ribose 5-phosphate + D-Xylulose 5-phosphate <=> Sedoheptulose 7-phosphate + D-Glyceraldehyde 3-phosphate. Reaction R01641 (AI20_03755), as in step 3 of reaction sequence 1.
Step 7: Sedoheptulose 7-phosphate + D-Glyceraldehyde 3-phosphate <=> D-Erythrose 4-phosphate + D-Fructose 6-phosphate. Reaction R08575 (AI20_03680), as in step 2 of reaction sequence 1.
Step 8: D-Erythrose 4-phosphate + D-Xylulose 5-phosphate <=> D-Fructose 6-phosphate + D-Glyceraldehyde 3-phosphate. Reaction R01067 (AI20_03755), as in step 1 of reaction sequence 1.
Step 9: D-Fructose 6-phosphate <=> alpha-D-Glucose 6-phosphate. alpha-D-Glucose 6-phosphate <=> D-Fructose 6-phosphate (R13199, EC 5.3.1.9). Catalysed by glucose-6-phosphate isomerase: pgi (AI20_18735).
Step 10: alpha-D-Glucose 6-phosphate <=> beta-D-Glucose 6-phosphate (R02739, EC 5.1.3.15, 5.3.1.9). Catalysed by glucose-6-phosphate 1-epimerase: AI20_01270; glucose-6-phosphate isomerase: pgi.

## Reaction sequence 9 (genes listed for only part of it)
Step 1: L-Lysine <=> 5-Aminopentanamide. Reaction R00449. No gene is listed for this step.
Step 2: 5-Aminopentanamide <=> 5-Aminopentanoate. Reaction R02273. No gene is listed for this step.
Step 3: 5-Aminopentanoate <=> 5-Oxopentanoate. 5-Aminopentanoate + 2-Oxoglutarate <=> 5-Oxopentanoate + L-Glutamate (R02274, EC 2.6.1.48). Catalysed by 4-aminobutyrate aminotransferase / (S)-3-amino-2-methylpropionate transaminase / 5-aminovalerate transaminase: AI20_04420.
Step 4: 5-Oxopentanoate <=> Glutarate. 5-Oxopentanoate + NAD+ + H2O <=> Glutarate + NADH + H+ (R02401, EC 1.2.1.20). Catalysed by succinate-semialdehyde dehydrogenase / glutarate-semialdehyde dehydrogenase: gabD (AI20_04425).
Step 5: Glutarate + 2-Oxoglutarate <=> (S)-2-Hydroxyglutarate + Succinate. Reaction R12216. No gene is listed for this step.
Step 6: (S)-2-Hydroxyglutarate <=> 2-Oxoglutarate. Reaction R12217. No gene is listed for this step.
Step 7: From the product of step 4: Glutarate <=> Glutaryl-CoA. Glutarate + Succinyl-CoA <=> Glutaryl-CoA + Succinate (R13035, EC 2.8.3.-). Catalysed by glutaryl-CoA transferase: AI20_12985.
Step 8: Glutaryl-CoA <=> Crotonoyl-CoA. Glutaryl-CoA + Electron-transferring flavoprotein <=> Crotonoyl-CoA + Reduced electron-transferring flavoprotein + CO2 (R02488, EC 1.3.8.6). Catalysed by glutaryl-CoA dehydrogenase: AI20_12990.
Step 9: Crotonoyl-CoA <=> (S)-3-Hydroxybutanoyl-CoA. (S)-3-Hydroxybutanoyl-CoA <=> Crotonoyl-CoA + H2O (R03026, EC 4.2.1.17). Catalysed by 3-hydroxyacyl-CoA dehydrogenase / enoyl-CoA hydratase / 3-hydroxybutyryl-CoA epimerase: fadJ (AI20_07810); 3-hydroxyacyl-CoA dehydrogenase / enoyl-CoA hydratase / 3-hydroxybutyryl-CoA epimerase / enoyl-CoA isomerase: fadB (AI20_18810).
Step 10: (S)-3-Hydroxybutanoyl-CoA <=> Acetoacetyl-CoA. (S)-3-Hydroxybutanoyl-CoA + NAD+ <=> Acetoacetyl-CoA + NADH + H+ (R01975, EC 1.1.1.35). Catalysed by 3-hydroxyacyl-CoA dehydrogenase / enoyl-CoA hydratase / 3-hydroxybutyryl-CoA epimerase: fadJ; 3-hydroxyacyl-CoA dehydrogenase / enoyl-CoA hydratase / 3-hydroxybutyryl-CoA epimerase / enoyl-CoA isomerase: fadB.
Step 11: Acetoacetyl-CoA <=> Acetyl-CoA. 2 Acetyl-CoA <=> CoA + Acetoacetyl-CoA (R00238, EC 2.3.1.16, 2.3.1.9). Catalysed by acetyl-CoA C-acetyltransferase: AI20_07745; acetyl-CoA acyltransferase: AI20_07805, fadA (AI20_18815).

## Reaction sequence 10 (genes listed for only part of it)
Step 1: Glycine <=> L-Serine. 5,10-Methylenetetrahydrofolate + Glycine + H2O <=> Tetrahydrofolate + L-Serine (R00945, EC 2.1.2.1). Catalysed by glycine hydroxymethyltransferase: glyA (AI20_02690).
Step 2: L-Serine <=> Hydroxypyruvate. Reaction R00588. No gene is listed for this step.
Step 3: Hydroxypyruvate <=> D-Glycerate. D-Glycerate + NAD+ <=> Hydroxypyruvate + NADH + H+ (R01388, EC 1.1.1.29). Catalysed by glycerate dehydrogenase: AI20_03190.
Step 4: D-Glycerate <=> 2-Phospho-D-glycerate. D-Glycerate + ATP <=> 2-Phospho-D-glycerate + ADP (R08572, EC 2.7.1.165). Catalysed by glycerate 2-kinase: AI20_16125.
Step 5: 2-Phospho-D-glycerate <=> Phosphoenolpyruvate. 2-Phospho-D-glycerate <=> Phosphoenolpyruvate + H2O (R00658, EC 4.2.1.11). Catalysed by enolase 1/2/3: eno (AI20_15140).
Step 6: Phosphoenolpyruvate <=> Oxaloacetate. Reaction R00345 (AI20_16385), as in step 3 of reaction sequence 6.
Step 7: Oxaloacetate <=> (S)-Malate. Reaction R00342 (AI20_16040), as in step 8 of reaction sequence 2.
Step 8: (S)-Malate <=> L-Malyl-CoA. Reaction R01256. No gene is listed for this step.
Step 9: L-Malyl-CoA <=> Glyoxylate. Reaction R00473. No gene is listed for this step.
Step 10: Glyoxylate <=> Glycine. Reaction R00588. No gene is listed for this step.

## Reaction sequence 11 (genes listed for only part of it)
Step 1: L-Lysine <=> Cadaverine. L-Lysine <=> Cadaverine + CO2 (R00462, EC 4.1.1.18). Catalysed by lysine decarboxylase: AI20_13250.
Step 2: Cadaverine <=> 5-Aminopentanal. Reaction R12214. No gene is listed for this step.
Step 3: 5-Aminopentanal <=> 5-Aminopentanoate. 5-Aminopentanal + NAD+ + H2O <=> 5-Aminopentanoate + NADH + H+ (R12215, EC 1.2.1.19). Catalysed by aminobutyraldehyde dehydrogenase: AI20_00115.
Step 4: 5-Aminopentanoate <=> 5-Oxopentanoate. Reaction R02274 (AI20_04420), as in step 3 of reaction sequence 9.
Step 5: 5-Oxopentanoate <=> Glutarate. Reaction R02401 (gabD), as in step 4 of reaction sequence 9.
Step 6: Glutarate + 2-Oxoglutarate <=> (S)-2-Hydroxyglutarate + Succinate. Reaction R12216. No gene is listed for this step.
Step 7: (S)-2-Hydroxyglutarate <=> 2-Oxoglutarate. Reaction R12217. No gene is listed for this step.

## Reaction sequence 12 (genes listed for only part of it)
Step 1: beta-D-Glucose 6-phosphate <=> D-Glucono-1,5-lactone 6-phosphate. Reaction R02736. No gene is listed for this step.
Step 2: D-Glucono-1,5-lactone 6-phosphate <=> 6-Phospho-D-gluconate. Reaction R02035 (AI20_04115), as in step 2 of reaction sequence 8.
Step 3: 6-Phospho-D-gluconate <=> 2-Dehydro-3-deoxy-6-phospho-D-gluconate. 6-Phospho-D-gluconate <=> 2-Dehydro-3-deoxy-6-phospho-D-gluconate + H2O (R02036, EC 4.2.1.12). Catalysed by phosphogluconate dehydratase: AI20_18020.
Step 4: 2-Dehydro-3-deoxy-6-phospho-D-gluconate <=> D-Glyceraldehyde 3-phosphate + Pyruvate (R05605, EC 4.1.2.14). Catalysed by 2-dehydro-3-deoxyphosphogluconate aldolase / (4S)-4-hydroxy-2-oxoglutarate aldolase: AI20_18015.

## Further reactions
* Acetyl-CoA <=> Malonyl-CoA. ATP + Acetyl-CoA + HCO3- <=> ADP + Orthophosphate + Malonyl-CoA (R00742, EC 6.4.1.2). Catalysed by acetyl-CoA carboxylase, biotin carboxylase subunit: AI20_02605; acetyl-CoA carboxylase carboxyl transferase subunit alpha: AI20_13265; acetyl-CoA carboxylase carboxyl transferase subunit beta: AI20_06060; acetyl-CoA carboxylase biotin carboxyl carrier protein: AI20_02610.
* 3-Hydroxypropionyl-CoA <=> Propenoyl-CoA. 3-Hydroxypropionyl-CoA <=> Propenoyl-CoA + H2O (R03045, EC 4.2.1.17). Catalysed by 3-hydroxyacyl-CoA dehydrogenase / enoyl-CoA hydratase / 3-hydroxybutyryl-CoA epimerase: fadJ; 3-hydroxyacyl-CoA dehydrogenase / enoyl-CoA hydratase / 3-hydroxybutyryl-CoA epimerase / enoyl-CoA isomerase: fadB.
* Propenoyl-CoA <=> Propanoyl-CoA. Propanoyl-CoA + NADP+ <=> Propenoyl-CoA + NADPH + H+ (R00919, EC 1.3.1.-). Catalysed by acrylyl-CoA reductase (NADPH): AI20_18630.
* (S)-Methylmalonyl-CoA <=> (R)-Methylmalonyl-CoA. (R)-Methylmalonyl-CoA <=> (S)-Methylmalonyl-CoA (R02765, EC 5.1.99.1). Catalysed by methylmalonyl-CoA/ethylmalonyl-CoA epimerase: AI20_20130.
* Acetaldehyde <=> Acetyl-CoA. Acetaldehyde + CoA + NAD+ <=> Acetyl-CoA + NADH + H+ (R00228, EC 1.2.1.10). Catalysed by acetaldehyde dehydrogenase (acetylating): AI20_12505; acetaldehyde dehydrogenase / alcohol dehydrogenase: AI20_06375.
* Acetoacetyl-CoA <=> (R)-3-Hydroxybutanoyl-CoA. (R)-3-Hydroxybutanoyl-CoA + NADP+ <=> Acetoacetyl-CoA + NADPH + H+ (R01977, EC 1.1.1.36). Catalysed by acetoacetyl-CoA reductase: AI20_09410.
* (2S)-Ethylmalonyl-CoA <=> (2R)-Ethylmalonyl-CoA (R09979, EC 5.1.99.1). Catalysed by methylmalonyl-CoA/ethylmalonyl-CoA epimerase: AI20_20130.
* Oxaloacetate + Acetyl-CoA <=> Citrate. Citrate + CoA <=> Acetyl-CoA + H2O + Oxaloacetate (R00351, EC 2.3.3.1, 2.3.3.5). Catalysed by citrate synthase: gltA (AI20_09560); 2-methylcitrate synthase: AI20_08345.
* Isocitrate <=> Oxalosuccinate. Isocitrate + NADP+ <=> Oxalosuccinate + NADPH + H+ (R01899, EC 1.1.1.42). Catalysed by isocitrate dehydrogenase: AI20_11960.
* Oxalosuccinate <=> 2-Oxoglutarate. Oxalosuccinate <=> 2-Oxoglutarate + CO2 (R00268, EC 1.1.1.42). Catalysed by isocitrate dehydrogenase: AI20_11960.
* 2-Oxoglutarate <=> L-Glutamate. L-Glutamate + NADP+ + H2O <=> 2-Oxoglutarate + Ammonia + NADPH + H+ (R00248, EC 1.4.1.13). Catalysed by glutamate synthase (NADPH) large chain: gltB (AI20_05910); glutamate synthase (NADPH) small chain: AI20_05905.
* L-Lysine <=> D-Lysine (R00460, EC 5.1.1.10). Catalysed by amino-acid racemase: AI20_01410; amino-acid racemase: AI20_06420.
* (R)-2-Hydroxyglutarate <=> 2-Oxoglutarate (R13036, EC 1.1.-.-). Catalysed by (R)-2-hydroxyglutarate dehydrogenase: AI20_06205.
* 5-Carboxy-2-pentenoyl-CoA <=> (3S)-3-Hydroxyadipyl-CoA. 5-Carboxy-2-pentenoyl-CoA + H2O <=> (3S)-3-Hydroxyadipyl-CoA (R06942, EC 4.2.1.17). Catalysed by 3-hydroxyacyl-CoA dehydrogenase / enoyl-CoA hydratase / 3-hydroxybutyryl-CoA epimerase: fadJ; 3-hydroxyacyl-CoA dehydrogenase / enoyl-CoA hydratase / 3-hydroxybutyryl-CoA epimerase / enoyl-CoA isomerase: fadB.
* (3S)-3-Hydroxyadipyl-CoA <=> 3-Oxoadipyl-CoA. (3S)-3-Hydroxyadipyl-CoA + NAD+ <=> 3-Oxoadipyl-CoA + NADH + H+ (R06941, EC 1.1.1.35). Catalysed by 3-hydroxyacyl-CoA dehydrogenase / enoyl-CoA hydratase / 3-hydroxybutyryl-CoA epimerase: fadJ; 3-hydroxyacyl-CoA dehydrogenase / enoyl-CoA hydratase / 3-hydroxybutyryl-CoA epimerase / enoyl-CoA isomerase: fadB.
* 3-Oxoadipyl-CoA <=> Succinyl-CoA. Succinyl-CoA + Acetyl-CoA <=> CoA + 3-Oxoadipyl-CoA (R00829, EC 2.3.1.16). Catalysed by acetyl-CoA acyltransferase: AI20_07805, fadA.
* Acetate <=> Acetyl-CoA. ATP + Acetate + CoA <=> AMP + Diphosphate + Acetyl-CoA (R00235, EC 6.2.1.1). Catalysed by acetyl-CoA synthetase: AI20_02620.
* CO2 <=> Formate. CO2 + Hydrogen <=> Formate (R12754, EC 1.17.98.5). Catalysed by formate dehydrogenase (hydrogenase) / hydrogen-dependent carbon dioxide reductase: AI20_06930, AI20_06935.
* Formate + Tetrahydrofolate <=> 10-Formyltetrahydrofolate. Tetrahydrofolate + Formate + ATP <=> ADP + Orthophosphate + 10-Formyltetrahydrofolate (R00943, EC 6.3.4.3). Catalysed by formate--tetrahydrofolate ligase: AI20_11145.
* 10-Formyltetrahydrofolate <=> 5,10-Methenyltetrahydrofolate. 5,10-Methenyltetrahydrofolate + H2O <=> 10-Formyltetrahydrofolate + H+ (R01655, EC 3.5.4.9). Catalysed by methylenetetrahydrofolate dehydrogenase (NADP+) / methenyltetrahydrofolate cyclohydrolase: AI20_09860.
* 5,10-Methenyltetrahydrofolate <=> 5,10-Methylenetetrahydrofolate. 5,10-Methylenetetrahydrofolate + NADP+ <=> 5,10-Methenyltetrahydrofolate + NADPH (R01220, EC 1.5.1.5). Catalysed by methylenetetrahydrofolate dehydrogenase (NADP+) / methenyltetrahydrofolate cyclohydrolase: AI20_09860.
* 5,10-Methylenetetrahydrofolate <=> 5-Methyltetrahydrofolate. 5-Methyltetrahydrofolate + NAD+ <=> 5,10-Methylenetetrahydrofolate + NADH + H+ (R07168, EC 1.5.1.54). Catalysed by methylenetetrahydrofolate reductase (NADH): metF (AI20_21350).
* (2R)-3-Sulfolactate <=> 3-Sulfopyruvate. (2R)-3-Sulfolactate + NAD+ <=> 3-Sulfopyruvate + NADH + H+ (R07136, EC 1.1.1.37). Catalysed by malate dehydrogenase: AI20_16040.
* L-Aspartate <=> 4-Phospho-L-aspartate. ATP + L-Aspartate <=> ADP + 4-Phospho-L-aspartate (R00480, EC 2.7.2.4). Catalysed by aspartate kinase: AI20_00785, AI20_06590; bifunctional aspartokinase / homoserine dehydrogenase 1: thrA (AI20_04305); bifunctional aspartokinase / homoserine dehydrogenase 2: AI20_16415.
* 4-Phospho-L-aspartate <=> L-Aspartate 4-semialdehyde. L-Aspartate 4-semialdehyde + Orthophosphate + NADP+ <=> 4-Phospho-L-aspartate + NADPH + H+ (R02291, EC 1.2.1.11). Catalysed by aspartate-semialdehyde dehydrogenase: AI20_06045, AI20_09440.
* Ascorbate <=> L-Ascorbate 6-phosphate. Protein N(pi)-phospho-L-histidine + Ascorbate <=> Protein histidine + L-Ascorbate 6-phosphate (R07671, EC 2.7.1.194). Catalysed by ascorbate PTS system EIIA or EIIAB component: cmtB (AI20_18640); ascorbate PTS system EIIB component: AI20_18645; ascorbate PTS system EIIC component: AI20_18650.
* 3-Oxopropanoate <=> Acetyl-CoA. 3-Oxopropanoate + CoA + NAD+ <=> Acetyl-CoA + CO2 + NADH + H+ (R00705, EC 1.2.1.18, 1.2.1.27). Catalysed by malonate-semialdehyde dehydrogenase (acetylating) / methylmalonate-semialdehyde dehydrogenase: AI20_07405, AI20_18245.
* 3-Oxopropanoate <=> Acetyl-CoA. 3-Oxopropanoate + CoA + NADP+ <=> Acetyl-CoA + CO2 + NADPH + H+ (R00706, EC 1.2.1.18). Catalysed by malonate-semialdehyde dehydrogenase (acetylating) / methylmalonate-semialdehyde dehydrogenase: AI20_07405, AI20_18245.
* D-Fructose 6-phosphate <=> D-Fructose 1,6-bisphosphate. ATP + D-Fructose 6-phosphate <=> ADP + D-Fructose 1,6-bisphosphate (R00756, EC 2.7.1.11). Catalysed by 6-phosphofructokinase 1: AI20_08905.
* Oxaloacetate <=> Phosphoenolpyruvate. ATP + Oxaloacetate <=> ADP + Phosphoenolpyruvate + CO2 (R00341, EC 4.1.1.49). Catalysed by phosphoenolpyruvate carboxykinase (ATP): AI20_16550.
* (S)-Malate <=> Pyruvate + CO2. (S)-Malate + NADP+ <=> Pyruvate + CO2 + NADPH + H+ (R00216, EC 1.1.1.40). Catalysed by malate dehydrogenase (oxaloacetate-decarboxylating)(NADP+): AI20_20080.
* 2-Oxo-2,3-dihydrofuran-5-acetate <=> 3-Oxoadipate. 2-Oxo-2,3-dihydrofuran-5-acetate + H2O <=> 3-Oxoadipate (R02991, EC 3.1.1.24). Catalysed by 3-oxoadipate enol-lactonase: AI20_11175.

The pathway described above: Microbial metabolism in diverse environments - Aeromonas hydrophila YL17
KEGG pathway ahd01120
Class: Pathway map
